One subsystem of Model Exported from COBRA Toolbox (hongzhonglu/yeast_GEM_multi_omics_analysis), a genome-scale metabolic model of Saccharomyces cerevisiae S288C: 8 reactions and 4 genes.

1. catalase
   2 hydrogen peroxide -> 2 H2O + oxygen  (cytoplasm)
   Genes: CTT1
   Note: KEGG ID curated (PR #220)

2. catalase
   2 hydrogen peroxide -> 2 H2O + oxygen  (cytoplasm)
   Genes: CTA1

3. oxalate:CoA ligase (AMP-forming)
   ATP + CoA + Oxalate <-> AMP + diphosphate + Oxalyl-CoA  (cytoplasm)
   Genes: PCS60
   Note: added after new annotation (PR #142)

4. 2-phosphoglycolate phosphohydrolase
   H2O + 2-phosphoglycolate -> phosphate + glycolate  (cytoplasm)

5. Glycolate:NAD+ oxidoreductase
   NAD + glycolate <-> glyoxylate + H+ + NADH  (cytoplasm)
   Genes: GOR1
   Note: added after new annotation (PR #142)

6. 3-oxalomalate glyoxylate-lyase (oxaloacetate-forming)
   3-oxalomalate(3-) <-> glyoxylate + oxaloacetate  (cytoplasm)

7. seed:rxn00681
   CoA + H+ + 2-hydroxyglutarate <-> glyoxylate + H2O + propionyl-CoA  (cytoplasm)
   Note: metabolites observed in metabolomics data (PR #156) | model.S(400,3932) curated (PR #222) | model.S(601,3932) curated (PR #222) | model.S(610,3932) curated (PR #222)

8. malate/beta-methylmalate synthase
   glyoxylate + H2O + propionyl-CoA -> CoA + H+ + (2R,3S)-3-methylmalate  (cytoplasm)
   Note: metabolites observed in metabolomics data (PR #156)

Subsystem: Glyoxylate and dicarboxylate metabolism